Plasmodium falciparum 3D7_GCF_000002765.6.faa (wupeng1998/PEAR): Citric Acid Cycle
Organism: Plasmodium falciparum 3D7
6 reactions and 3 genes.
The model file names no subsystems; reactions are grouped by the subsystem or pathway that their identifiers have in BiGG, VMH, KEGG or MetaCyc, so a group may be only a fragment of its pathway.

reaction | equation | compartment | EC | gene rule | PMID
ACITL: ATP-Citrate lyase | ATP + Citrate + CoA => Acetyl-CoA + ADP + Oxaloacetate + Phosphate | cytosol | 2.3.3.8, 4.1.3.6 | - | -
MDH: Malate dehydrogenase | L-Malate + NAD+ <=> H+ + NADH + Oxaloacetate | cytosol | 1.1.1.299, 1.1.1.37 | XP_001349989.1 or XP_966170.1 | -
ACONTa: Aconitase (half-reaction A, Citrate hydro-lyase) | Citrate <=> Cis-Aconitate + H2O | cytosol | 4.2.1.3 | XP_001350142.1 | -
ACONTb: Aconitase (half-reaction B, Isocitrate hydro-lyase) | Cis-Aconitate + H2O <=> Isocitrate | cytosol | 4.2.1.3 | XP_001350142.1 | -
AKGDH: 2-Oxogluterate dehydrogenase | 2-Oxoglutarate + CoA + NAD+ => CO2 + NADH + Succinyl-CoA | cytosol | 1.2.1.52, 1.2.4.2, 1.8.1.4, 2.3.1.61 | - | -
SUCOAS: Succinyl-CoA synthetase (ADP-forming) | ATP + CoA + Succinate <=> ADP + Phosphate + Succinyl-CoA | cytosol | 6.2.1.5 | - | -

Genes: XP_001350142.1, XP_001349989.1, XP_966170.1